A KEGG organism pathway
Organism: Escherichia coli O7:K1 CE10 (Prokaryotes > Bacteria > Enterobacteria > Escherichia)
Projected from a reference pathway through KEGG orthologs, so not all of it need apply to this organism.

[Genes]
  wcaJ (CE10_2364): putative UDP-glucose lipid carrier transferase [K03606; EC 2.7.8.31]
  wcaI (CE10_2367): putative glycosyl transferase [K03208]
  wcaF (CE10_2371): putative acyl transferase [K03818; EC 2.3.1.-]
  wcaE (CE10_2372): putative glycosyl transferase [K13683; EC 2.4.-.-]
  wcaC (CE10_2374): putative glycosyl transferase [K13684; EC 2.4.-.-]
  wcaB (CE10_2375): putative acyl transferase [K03819; EC 2.3.1.-]
  wcaA (CE10_2376): putative glycosyl transferase [K25875]
  wcaL (CE10_2361): putative glycosyl transferase [K16703; EC 2.4.-.-]
  wcaK (CE10_2362): Colanic acid biosynthesis protein [K16710]
  rfe (CE10_4427): UDP-GlcNAc:undecaprenylphosphate GlcNAc-1-phosphate transferase [K02851; EC 2.7.8.33, 2.7.8.35]
  rffM (CE10_4438): UDP-N-acetyl-D-mannosaminuronic acid transferase [K02852; EC 2.4.1.180]
  rffT (CE10_4436): TDP-Fuc4NAc:lipidIIFuc4NAc transferase [K12582; EC 2.4.1.325]
  pgaC (CE10_1103): putative glycosyl transferase [K11936; EC 2.4.1.-]
  pgaD (CE10_1102): biofilm adhesin polysaccharide PGA synthesis protein [K11937]
  cysE (CE10_4167): serine acetyltransferase [K00640; EC 2.3.1.30]

This pathway is Exopolysaccharide biosynthesis - Escherichia coli O7:K1 CE10.
KEGG pathway eoc00543
Class: Metabolism > Glycan biosynthesis and metabolism
